Galactose metabolism in Staphylococcus epidermidis NIH04008
Subsystem of AGORA2 Staphylococcus epidermidis NIH04008, a genome-scale metabolic model of Staphylococcus epidermidis NIH04008, version 2.01. It holds 6 reactions and 13 genes.

1. 6-phospho-beta-galactosidase (6PGALSZ2i), EC 3.2.1.85
   H2O + Lactose 6-phosphate <=> 6-Phospho-D-galactose + beta D-glucose  (cytosol)
   Genes: lacG [WP_001832731.1] or HMPREF9972_RS11755

2. galactose-6-phosphate isomerase (GAL6PI), EC 5.3.1.26
   6-Phospho-D-galactose <=> D-Tagatose 6-phosphate  (cytosol)
   Genes: HMPREF9972_RS11785 or HMPREF9972_RS11780

3. 2-dehydro-3-deoxy-6-phosphogalactonate aldolase (DDPGALA), EC 4.1.2.21
   2-Dehydro-3-deoxy-D-galactonate 6-phosphate <=> Glyceraldehyde 3-phosphate + Pyruvate  (cytosol)
   Genes: folB [WP_001832204.1] or HMPREF9972_RS12875 or WP_000438836.1

4. Tagatose-bisphosphate aldolase (TGBPA), EC 4.1.2.40
   D-Tagatose 1,6-biphosphate <=> Dihydroxyacetone phosphate + Glyceraldehyde 3-phosphate  (cytosol)
   Genes: HMPREF9972_RS11770

5. UTP-Glucose-1-Phosphate Uridylyltransferase (GALU), EC 2.7.7.9
   D-Glucose 1-phosphate + H+ + UTP <=> Diphosphate + UDPglucose  (cytosol)
   Genes: HMPREF9972_RS07435 or WP_002504759.1 or HMPREF9972_RS05470 or WP_001831553.1

6. UDPglucose 4-Epimerase (UDPG4E), EC 5.1.3.2
   UDPglucose <=> UDP-D-galactose(2-)  (cytosol)
   Genes: WP_002470428.1

Genes: lacG, HMPREF9972_RS11755, folB, HMPREF9972_RS12875, WP_000438836.1, HMPREF9972_RS11785, HMPREF9972_RS11780, HMPREF9972_RS07435, WP_002504759.1, HMPREF9972_RS05470, WP_001831553.1, HMPREF9972_RS11770, WP_002470428.1